Pyruvate metabolism in Corynebacterium diphtheriae bv. mitis
Subsystem of 1806053.29 (emmamglass/Bacterial_Pathogens_GENRE_Database), a genome-scale metabolic model of Corynebacterium diphtheriae bv. mitis. It holds 10 reactions and 16 genes.
The model file names no subsystems; reactions are grouped by the subsystem or pathway that their identifiers have in BiGG, VMH, KEGG or MetaCyc, so a group may be only a fragment of its pathway.
The model names genes by KEGG entries, such as pecq:AD017_30410. These are probably homologs, not this organism's own genes.

reaction | equation | compartment | EC | gene rule | PMID
Acylphosphatase | H2O + Acetylphosphate => Phosphate + Acetate + H+ | cytosol | 3.6.1.7 | pecq:AD017_30410 or cde:CDHC02_1427 | -
Pyruvate:Ubiquinone Oxidoreductase | Ferricytochrome b1 + H2O + Pyruvate <=> Ferrocytochrome b1 + CO2 + Acetate + 2 H+ | cytosol | 1.2.5.1 | cdh:CDB402_1808 | -
'malic' enzyme | L-Malate + NAD <=> NADH + CO2 + Pyruvate | cytosol | 1.1.1.38, 1.1.1.39 | oxy:HCG48_17750 | -
Pyruvate Formate Lyase | CoA + Pyruvate <=> Acetyl-CoA + Formate | cytosol | 2.3.1.54 | cdp:CD241_0319 or cdip:ERS451417_00304 | -
Acetyl-CoA hydrolase | H2O + Acetyl-CoA => CoA + Acetate + H+ | cytosol | 3.1.2.1 | bba:Bd1620 | -
NTP:pyruvate O2-phosphotransferase | NTP + Pyruvate <=> NDP + Phosphoenolpyruvate + H+ | cytosol | 2.7.1.40 | cdp:CD241_1491 | -
Phosphoenolpyruvate Carboxylase | H2O + CO2 + Phosphoenolpyruvate <=> Phosphate + Oxaloacetate + H+ | cytosol | 4.1.1.31 | cdip:ERS451417_01037 | -
(S)-Malate:(acceptor) oxidoreductase | FAD + L-Malate <=> Oxaloacetate + FADH2 | cytosol | 1.1.5.4 | cdd:CDCE8392_1411 | -
Glyoxalase Ii | (R)-S-Lactoylglutathione + H2O <=> GSH + D-Lactate + H+ | cytosol | 3.1.2.6 | bhu:bhn_I1455 or haxi:HAALTHF_35130n or cdz:CD31A_1368 or glo:Glov_3342 | -
(R)-S-Lactoylglutathione methylglyoxal-lyase (isomerizing) | (R)-S-Lactoylglutathione <=> 2-Oxopropanal + GSH | cytosol | 4.4.1.5 | meto:CIT02_00060 or rtn:A6122_0786 | -